Pyruvate metabolism in Lactiplantibacillus plantarum 2025
Subsystem of Lactobacillus plantarum 2025 (Tjmoutinho/Lactobacillus), a genome-scale metabolic model of Lactiplantibacillus plantarum 2025. It holds 9 reactions and 23 genes.
The model file names no subsystems; reactions are grouped by the subsystem or pathway that their identifiers have in BiGG, VMH, KEGG or MetaCyc, so a group may be only a fragment of its pathway.

- 2 Cytochrome c3+ + D-Lactate ⇌ Pyruvate + 2 H+ + 2 Cytochrome c2+ in the cytosol. (R)-Lactate:ferricytochrome-c 2-oxidoreductase (EC 1.1.2.4), encoded by 1385856_._3_._peg_._3811 or 1385856_._3_._peg_._950.
- O2 + Phosphate + Pyruvate + H+ → CO2 + H2O2 + Acetylphosphate in the cytosol. Pyruvate:oxygen 2-oxidoreductase (phosphorylating) (EC 1.2.3.3), encoded by 1385856_._3_._peg_._1905 or 1385856_._3_._peg_._1907 or 1385856_._3_._peg_._1908 or 1385856_._3_._peg_._3263 or 1385856_._3_._peg_._3266 or 1385856_._3_._peg_._797 or 1385856_._3_._peg_._798.
- H2O + ATP + Pyruvate → Phosphate + AMP + Phosphoenolpyruvate + 3 H+ in the cytosol. ATP:pyruvate,water phosphotransferase (EC 2.7.9.2), encoded by 1385856_._3_._peg_._1871 or 1385856_._3_._peg_._1872.
- NAD + D-Lactate ⇌ NADH + Pyruvate + H+ in the cytosol. (R)-Lactate:NAD+ oxidoreductase (EC 1.1.1.28), encoded by (1385856_._3_._peg_._3811 or 1385856_._3_._peg_._950) or (1385856_._3_._peg_._3811 or 1385856_._3_._peg_._950).
- 2 Cytochrome c3+ + L-Lactate ⇌ Pyruvate + 2 H+ + 2 Cytochrome c2+ in the cytosol. (S)-Lactate:ferricytochrome-c 2-oxidoreductase (EC 1.1.2.3), encoded by 1385856_._3_._peg_._1725 or 1385856_._3_._peg_._1845 or 1385856_._3_._peg_._3027 or 1385856_._3_._peg_._3028 or 1385856_._3_._peg_._736 or 1385856_._3_._peg_._914.
- Acetyl-CoA + Formate ⇌ CoA + Pyruvate in the cytosol. Acetyl-CoA:formate C-acetyltransferase (EC 2.3.1.54), encoded by 1385856_._3_._peg_._2692 or 1385856_._3_._peg_._2693.
- Oxaloacetate + H+ → CO2 + Pyruvate in the cytosol. oxaloacetate carboxy-lyase (pyruvate-forming) (EC 1.1.1.38, 1.1.1.40, 4.1.1.112), encoded by 1385856_._3_._peg_._2652 or 1385856_._3_._peg_._2653.
- NAD + L-Malate → NADH + CO2 + Pyruvate in the cytosol. (S)-malate:NAD+ oxidoreductase (decarboxylating) (EC 1.1.1.38, 1.1.1.39), encoded by 1385856_._3_._peg_._3420.
- NADP + L-Malate → NADPH + CO2 + Pyruvate in the cytosol. (S)-Malate:NADP+ oxidoreductase(oxaloacetate-decarboxylating) (EC 1.1.1.40), encoded by 1385856_._3_._peg_._739.

Genes: 1385856_._3_._peg_._1905, 1385856_._3_._peg_._1907, 1385856_._3_._peg_._1908, 1385856_._3_._peg_._3263, 1385856_._3_._peg_._3266, 1385856_._3_._peg_._797, 1385856_._3_._peg_._798, 1385856_._3_._peg_._3811, 1385856_._3_._peg_._950, 1385856_._3_._peg_._1871, 1385856_._3_._peg_._1872, 1385856_._3_._peg_._2652, 1385856_._3_._peg_._2653, 1385856_._3_._peg_._1725, 1385856_._3_._peg_._1845, 1385856_._3_._peg_._3027, 1385856_._3_._peg_._3028, 1385856_._3_._peg_._736, 1385856_._3_._peg_._914, 1385856_._3_._peg_._3420, 1385856_._3_._peg_._739, 1385856_._3_._peg_._2692, 1385856_._3_._peg_._2693